One subsystem of SRR9219933.asm1 (Gibbons-Lab/2021_microbiome_course_data), a genome-scale metabolic model of an organism or community that the file does not name: 98 reactions and 69 genes.
The model file names no subsystems; reactions are grouped by the subsystem or pathway that their identifiers have in BiGG, VMH, KEGG or MetaCyc, so a group may be only a fragment of its pathway.

- Chorismate + L-Glutamine → 4-amino-4-deoxychorismate + L-Glutamate in the cytosol. 4-amino-4-deoxychorismate synthase (EC 2.6.1.85), encoded by k141_27_34 or k141_46_943 or (k141_27_34 and k141_46_943). Rhea 11672, 11673; KEGG R01716; MetaNetX MNXR95440.
- 4-amino-4-deoxychorismate → 4-Aminobenzoate + H+ + Pyruvate in the cytosol. 4-aminobenzoate synthase (EC 4.1.3.38), encoded by k141_27_34 or k141_46_699. Rhea 16201, 16202; KEGG R05553; MetaNetX MNXR95436.
- 4-Aminobenzoate + 6-hydroxymethyl-dihydropterin pyrophosphate → Dihydropteroate + Diphosphate in the cytosol. Dihydropteroate synthase (EC 2.5.1.15), encoded by k141_46_367. Rhea 19949, 19950; KEGG R03067; MetaNetX MNXR140085.
- ATP + Dihydropteroate + L-Glutamate → ADP + 7,8-Dihydrofolate + H+ + Phosphate in the cytosol. Dihydrofolate synthase (EC 6.3.2.12, 6.3.2.17), encoded by k141_46_1146. Rhea 23584, 23585; KEGG R02237; MetaNetX MNXR140043.
- 7,8-Dihydrofolate + H+ + NADPH ⇌ NADP+ + 5,6,7,8-Tetrahydrofolate in the cytosol. Dihydrofolate reductase (EC 1.5.1.3), encoded by k141_46_344 or k141_46_345 or k141_46_367. Rhea 15009, 15010; KEGG R00939; MetaNetX MNXR97401.
- Glyceraldehyde 3-phosphate + H+ + Pyruvate → CO2 + 1-deoxy-D-xylulose 5-phosphate in the cytosol. 1-deoxy-D-xylulose 5-phosphate synthase (EC 2.2.1.7), encoded by k141_46_468. Rhea 12605, 12606; KEGG R05636; MetaNetX MNXR97831.
- 1-deoxy-D-xylulose 5-phosphate + H+ + NADPH → 2-C-methyl-D-erythritol 4-phosphate + NADP+ in the cytosol. 1-deoxy-D-xylulose reductoisomerase (EC 1.1.1.267), encoded by k141_46_1228. Rhea 13717, 13718; KEGG R05688; MetaNetX MNXR97830.
- 2-C-methyl-D-erythritol 4-phosphate + CTP + H+ → 4-(cytidine 5'-diphospho)-2-C-methyl-D-erythritol + Diphosphate in the cytosol. 2-C-methyl-D-erythritol 4-phosphate cytidylyltransferase (EC 2.7.7.60), encoded by k141_46_202. Rhea 13429, 13430; KEGG R05633; MetaNetX MNXR96807.
- 4-(cytidine 5'-diphospho)-2-C-methyl-D-erythritol + ATP → 2-phospho-4-(cytidine 5'-diphospho)-2-C-methyl-D-erythritol + ADP + H+ in the cytosol. 4-(cytidine 5'-diphospho)-2-C-methyl-D-erythritol kinase (EC 2.7.1.148), encoded by k141_17_6. Rhea 18437, 18438; KEGG R05634; MetaNetX MNXR96558.
- 2-phospho-4-(cytidine 5'-diphospho)-2-C-methyl-D-erythritol → 2-C-methyl-D-erythritol 2,4-cyclodiphosphate + CMP in the cytosol. 2-C-methyl-D-erythritol 2,4-cyclodiphosphate synthase (EC 4.6.1.12), encoded by k141_46_655. Rhea 23864, 23865; KEGG R05637; MetaNetX MNXR101424.
- 2-C-methyl-D-erythritol 2,4-cyclodiphosphate + NADH → 1-hydroxy-2-methyl-2-(E)-butenyl 4-diphosphate + H2O + NAD+ in the cytosol. 2C-methyl-D-erythritol 2,4 cyclodiphosphate dehydratase, encoded by k141_46_1227. MetaNetX MNXR101448.
- 1-hydroxy-2-methyl-2-(E)-butenyl 4-diphosphate + H+ + NADH → Dimethylallyl diphosphate + H2O + NAD+ in the cytosol. 1-hydroxy-2-methyl-2-(E)-butenyl 4-diphosphate reductase (dmpp) (EC 1.17.1.2), encoded by k141_46_1140 or k141_46_660. MetaNetX MNXR97524.
- Dimethylallyl diphosphate + Isopentenyl diphosphate → Geranyl diphosphate + Diphosphate in the cytosol. Dimethylallyltranstransferase (EC 2.5.1.1), encoded by k141_46_1080. Rhea 22408, 22409; KEGG R01658; MetaNetX MNXR97512.
- Geranyl diphosphate + Isopentenyl diphosphate → Farnesyl diphosphate + Diphosphate in the cytosol. Geranyltranstransferase (EC 2.5.1.10), encoded by k141_46_1080 or k141_46_1224. Rhea 19361, 19362; KEGG R02003; MetaNetX MNXR99634.
- Farnesyl diphosphate + 5 Isopentenyl diphosphate → All-trans-Octaprenyl diphosphate + 5 Diphosphate in the cytosol. Octaprenyl pyrophosphate synthase (EC 2.5.1.90), encoded by k141_46_1080. Rhea 27798, 27799; KEGG R09248; MetaNetX MNXR102153.
- 1,4-Dihydroxy-2-naphthoate + All-trans-Octaprenyl diphosphate → 2-Demethylmenaquinone 8 + CO2 + H+ + Diphosphate in the cytosol. 1,4-dihydroxy-2-naphthoate octaprenyltransferase, encoded by k141_46_333. MetaNetX MNXR97406.
- 2-Demethylmenaquinone 8 + S-Adenosyl-L-methionine → S-Adenosyl-L-homocysteine + H+ + Menaquinone 8 in the cytosol. S-adenosylmethione:2-demethylmenaquinone methyltransferase, no gene assigned. MetaNetX MNXR95823.
- L-Aspartate + Menaquinone 8 → H+ + Iminoaspartate + Menaquinol 8 in the cytosol. L-aspartate oxidase, no gene assigned. Rhea 29191, 29192; MetaNetX MNXR96092.
- Dihydroxyacetone phosphate + Iminoaspartate → 2 H2O + Phosphate + Quinolinate in the cytosol. Quinolinate synthase (EC 2.5.1.72), no gene assigned. Rhea 25888, 25889; KEGG R04292; MetaNetX MNXR103400.
- 2 H+ + 5-Phospho-alpha-D-ribose 1-diphosphate + Quinolinate → CO2 + Nicotinate D-ribonucleotide + Diphosphate in the cytosol. Nicotinate-nucleotide diphosphorylase (carboxylating) (EC 2.4.2.19), no gene assigned. Rhea 12733, 12734; KEGG R03348; MetaNetX MNXR101980.
- 1,4-Dihydroxy-2-naphthoate + H+ + All-trans-Octaprenyl diphosphate → 2-Demethylmenaquinol 8 + CO2 + Diphosphate in the cytosol. 1,4-dihydroxy-2-naphthoate octaprenyltransferase (EC 2.5.1.74), encoded by k141_46_333. Rhea 30099, 30100; MetaNetX MNXR97408.
- 4-Hydroxybenzoate + All-trans-Octaprenyl diphosphate → 3-Octaprenyl-4-hydroxybenzoate + Diphosphate in the cytosol. Hydroxybenzoate octaprenyltransferase (EC 2.5.1.39), no gene assigned. Rhea 27782, 27783; KEGG R05615; MetaNetX MNXR100566.
- 3-Octaprenyl-4-hydroxybenzoate + H+ → 2-Octaprenylphenol + CO2 in the cytosol. Octaprenyl-hydroxybenzoate decarboxylase (EC 4.1.1.98), no gene assigned. Rhea 27778, 27779; KEGG R04986; MetaNetX MNXR102201.
- 2-Octaprenylphenol + 0.5 O2 → 2-Octaprenyl-6-hydroxyphenol in the cytosol. 2-Octaprenylphenol hydroxylase, encoded by k141_46_42. MetaNetX MNXR102203.
- Farnesyl diphosphate + 8 Isopentenyl diphosphate + H+ → 8 Diphosphate + Undecaprenyl diphosphate in the cytosol. Undecaprenyl diphosphate synthase (EC 2.5.1.31), encoded by k141_46_1224 or (k141_46_1080 and k141_46_1224). MetaNetX MNXR105043.
- 1-hydroxy-2-methyl-2-(E)-butenyl 4-diphosphate + H+ + NADH → H2O + Isopentenyl diphosphate + NAD+ in the cytosol. 1-hydroxy-2-methyl-2-(E)-butenyl 4-diphosphate reductase (ipdp) (EC 1.17.1.2), encoded by k141_46_1140 or k141_46_660. MetaNetX MNXR100874.
- ATP + L-Cysteine + 1-deoxy-D-xylulose 5-phosphate + L-Tyrosine → 4-Hydroxy-benzyl alcohol + 4-Methyl-5-(2-phosphoethyl)-thiazole + L-Alanine + AMP + CO2 + H2O + H+ + Diphosphate in the cytosol. Thiazole phosphate synthesis, encoded by k141_46_7 or k141_46_710 or k141_46_8 or (k141_46_710 and k141_46_8) or (k141_46_7 and k141_46_710 and k141_46_9). MetaNetX MNXR104858.
- 2-Methyl-4-amino-5-hydroxymethylpyrimidine diphosphate + 4-Methyl-5-(2-phosphoethyl)-thiazole + H+ → Diphosphate + Thiamin monophosphate in the cytosol. Thiamine-phosphate diphosphorylase (EC 2.5.1.3), encoded by k141_46_1215 or k141_46_1216 or k141_46_771. Rhea 22328, 22329; KEGG R03223; MetaNetX MNXR104908.
- ATP + Thiamin monophosphate → ADP + Thiamine diphosphate in the cytosol. Thiamine-phosphate kinase (EC 2.7.4.16), no gene assigned. Rhea 15913, 15914; KEGG R00617; MetaNetX MNXR104907.
- H2O + Thiamine diphosphate → H+ + Phosphate + Thiamin monophosphate in the cytosol. Thiamin pyrophosphatase (EC 3.6.1.-, 3.6.1.15), encoded by k141_46_160. Rhea 27998, 27999; KEGG R00615; MetaNetX MNXR104756.
- L-Alanine + Pyridoxal 5'-phosphate → Pyridoxamine 5'-phosphate + Pyruvate in the cytosol. Alanine transaminase, encoded by k141_46_960. Rhea 30023, 30024; MetaNetX MNXR95699.
- H2O + Pyridoxamine 5'-phosphate → Phosphate + Pyridoxamine in the cytosol. Hypothetical enyme (EC 3.1.3.74), no gene assigned. Rhea 25135, 25136; KEGG R02494; MetaNetX MNXR100763.
- ATP + Pyridoxamine → ADP + H+ + Pyridoxamine 5'-phosphate in the cytosol. Pyridoxamine kinase (EC 2.7.1.35), encoded by k141_46_572. Rhea 25104, 25105; KEGG R02493; MetaNetX MNXR103357.
- ATP + L-Glutamate + TRNA (Glu) → AMP + L-Glutamyl-tRNA(Glu) + Diphosphate in the cytosol. Glutamyl-tRNA synthetase (EC 6.1.1.17, 6.1.1.24), encoded by k141_46_117. KEGG R05578; MetaNetX MNXR100295.
- L-Glutamyl-tRNA(Glu) + H+ + NADPH → L-Glutamate 1-semialdehyde + NADP+ + TRNA (Glu) in the cytosol. Glutamyl-tRNA reductase (EC 1.2.1.70), no gene assigned. KEGG R04109; MetaNetX MNXR100294.
- L-Glutamate 1-semialdehyde ⇌ 5-Amino-4-oxopentanoate in the cytosol. Glutamate-1-semialdehyde aminotransferase (EC 5.4.3.8), encoded by k141_46_314. Rhea 14265, 14266; KEGG R02272; MetaNetX MNXR99850.
- 2 5-Amino-4-oxopentanoate → 2 H2O + H+ + Porphobilinogen in the cytosol. Porphobilinogen synthase (EC 4.2.1.24), no gene assigned. Rhea 24064, 24065; KEGG R00036; MetaNetX MNXR103095.
- H2O + 4 Porphobilinogen → Hydroxymethylbilane + 4 Ammonium in the cytosol. Hydroxymethylbilane synthase (EC 2.5.1.61, 4.3.1.8), no gene assigned. Rhea 13185, 13186; KEGG R00084; MetaNetX MNXR100658.
- Hydroxymethylbilane → H2O + Uroporphyrinogen III in the cytosol. Uroporphyrinogen-III synthase (EC 4.2.1.75), no gene assigned. Rhea 18965, 18966; KEGG R03165; MetaNetX MNXR105139.
- 4 H+ + Uroporphyrinogen III → 4 CO2 + Coproporphyrinogen III in the cytosol. Uroporphyrinogen decarboxylase (uroporphyrinogen III) (EC 4.1.1.37), no gene assigned. Rhea 19865, 19866; KEGG R03197; MetaNetX MNXR105140.
- Coproporphyrinogen III + 2 H+ + O2 → 2 CO2 + 2 H2O + Protoporphyrinogen IX in the cytosol. Coproporphyrinogen oxidase (O2 required) (EC 1.3.3.3), encoded by k141_46_748. Rhea 18257, 18258; KEGG R03220; MetaNetX MNXR96880.
- 1.5 O2 + Protoporphyrinogen IX → 3 H2O + Protoporphyrin in the cytosol. Protoporphyrinogen oxidase (aerobic) (EC 1.3.3.4), no gene assigned. MetaNetX MNXR103128.
- Fe2+ + Protoporphyrin → 2 H+ + Protoheme in the cytosol. Ferrochelatase (EC 4.99.1.1), no gene assigned. Rhea 22584, 22585; KEGG R00310; MetaNetX MNXR99471.
- 2 S-Adenosyl-L-methionine + Coproporphyrinogen III → 2 CO2 + 2 5'-Deoxyadenosine + 2 L-Methionine + Protoporphyrinogen IX in the cytosol. Oxygen Independent coproporphyrinogen-III oxidase (EC 1.3.98.3, 1.3.99.22), encoded by k141_46_748. Rhea 15425, 15426; KEGG R06895; MetaNetX MNXR96881.
- 5'-Deoxyadenosine + H2O → 5'-deoxyribose + Adenine in the cytosol. 5'-deoxyadenosine nuclosidase, no gene assigned. Rhea 29859, 29860; MetaNetX MNXR95069.
- Glyceraldehyde 3-phosphate + L-Glutamine + D-Ribulose 5-phosphate ⇌ L-Glutamate + 3 H2O + H+ + Phosphate + Pyridoxal 5'-phosphate in the cytosol. Pyridoxal 5-phosphate synthase (EC 4.3.3.6), encoded by k141_45_136 or (k141_45_136 and k141_45_137). KEGG R07456; MetaNetX MNXR103369.
- D-Alanine + Pyridoxal 5'-phosphate → Pyridoxamine 5'-phosphate + Pyruvate in the cytosol. D-alanine transaminase, encoded by k141_46_960. Rhea 28562, 28563; KEGG R01147; MetaNetX MNXR95697.
- 5-amino-1-(5-phospho-D-ribosyl)imidazole + H2O + NAD+ → 4-Amino-2-methyl-5-phosphomethylpyrimidine + 2 Formate + 3 H+ + NADH in the cytosol. 4-amino-2-methyl-5-phosphomethylpyrimidine synthetase, encoded by k141_46_771. MetaNetX MNXR142626.
- 4-Amino-2-methyl-5-phosphomethylpyrimidine + ATP → 2-Methyl-4-amino-5-hydroxymethylpyrimidine diphosphate + ADP in the cytosol. Phosphomethylpyrimidine kinase (EC 2.7.4.7), encoded by k141_46_1216 or k141_46_572. MetaNetX MNXR143305.
- Reduced ferredoxin + H+ + NADP+ → Oxidized ferredoxin + NADPH in the cytosol. R01195, encoded by k141_27_53.
- ATP + GDP → AMP + H+ + Guanosine 3',5'-bis(diphosphate) in the cytosol. GDP diphosphokinase (EC 2.7.6.5), encoded by k141_46_1066 or k141_46_1096. Rhea 28098, 28099; MetaNetX MNXR100088.
- H2O + Guanosine 3',5'-bis(diphosphate) → GDP + Diphosphate in the cytosol. Guanosine-3',5'-bis(diphosphate) 3'-diphosphatase (EC 3.1.7.2), encoded by k141_46_1066 or k141_46_1096. Rhea 14253, 14254; KEGG R00336; MetaNetX MNXR103109.
- Oxidized glutathione + H+ + NADPH ⇌ 2 Reduced glutathione + NADP+ in the cytosol. Glutathione oxidoreductase (EC 1.8.1.7), no gene assigned. Rhea 11740, 11741; KEGG R00115; MetaNetX MNXR100098.
- Reduced glutathione + H2O → Cys Gly + L-Glutamate in the periplasm. Glutathione hydralase (periplasmic) (EC 3.4.19.13), no gene assigned. Rhea 28807, 28808; KEGG R00494; MetaNetX MNXR100136.
- GTP + H2O → 2-Amino-4-hydroxy-6-(erythro-1,2,3-trihydroxypropyl)dihydropteridine triphosphate + Formate + H+ in the cytosol. GTP cyclohydrolase I (EC 3.5.4.16), encoded by k141_46_366. Rhea 17473, 17474; KEGG R00424; MetaNetX MNXR100453.
- 2-Amino-4-hydroxy-6-(erythro-1,2,3-trihydroxypropyl)dihydropteridine triphosphate + H2O → Dihydroneopterin monophosphate + H+ + Diphosphate in the cytosol. Dihydroneopterin triphosphate pyrophosphatase (EC 3.6.1.67), encoded by k141_22_2 or k141_45_250 or k141_46_440. Rhea 25302, 25303; KEGG R04638; MetaNetX MNXR97680.
- Dihydroneopterin monophosphate + H2O → Dihydroneopterin + Phosphate in the cytosol. Dihydroneopterin monophosphate dephosphorylase (EC 3.6.1.-), encoded by k141_22_2 or k141_24_21 or k141_45_250 or k141_46_440. Rhea 25306, 25307; KEGG R04621; MetaNetX MNXR126238.
- Dihydroneopterin ⇌ 6-hydroxymethyl dihydropterin + Glycolaldehyde in the cytosol. Dihydroneopterin aldolase reversible (EC 4.1.2.25), encoded by k141_46_368. Rhea 10540, 10541; KEGG R03504; MetaNetX MNXR125603.
- 6-hydroxymethyl dihydropterin + ATP → 6-hydroxymethyl-dihydropterin pyrophosphate + AMP + H+ in the cytosol. 6-hydroxymethyl-dihydropterin pyrophosphokinase (EC 2.7.6.3), encoded by k141_46_367 or k141_46_368. Rhea 11412, 11413; KEGG R03503; MetaNetX MNXR100694.
- ATP + GTP → AMP + Guanosine 3'-diphosphate 5'-triphosphate + H+ in the cytosol. GTP diphosphokinase (EC 2.7.6.5), encoded by k141_46_1066 or k141_46_1096. Rhea 22088, 22089; KEGG R00429; MetaNetX MNXR100457.
- Guanosine 3'-diphosphate 5'-triphosphate + H2O → GTP + Diphosphate in the cytosol. Guanosine 3'-diphosphate 5'-triphosphate 3'-diphosphatase (EC 3.1.7.2), encoded by k141_46_1066. Rhea 33055, 33056; MetaNetX MNXR100094.
- Guanosine 3'-diphosphate 5'-triphosphate + H2O → H+ + Phosphate + Guanosine 3',5'-bis(diphosphate) in the cytosol. Guanosine-5'-triphosphate,3'-diphosphate diphosphatase (EC 3.6.1.11, 3.6.1.40), encoded by k141_15_9 or k141_46_633. Rhea 13073, 13074; KEGG R03409; MetaNetX MNXR100099.
- 4-Methyl-5-(2-hydroxyethyl)-thiazole + ATP → 4-Methyl-5-(2-phosphoethyl)-thiazole + ADP + H+ in the cytosol. Hydroxyethylthiazole kinase (EC 2.7.1.50), encoded by k141_46_1214. Rhea 24212, 24213; KEGG R04448; MetaNetX MNXR100611.
- 4-Amino-5-hydroxymethyl-2-methylpyrimidine + ATP → 4-Amino-2-methyl-5-phosphomethylpyrimidine + ADP + H+ in the cytosol. Hydroxymethylpyrimidine kinase (ATP) (EC 2.7.1.49), encoded by k141_46_1216. MetaNetX MNXR143164.
- Chorismate ⇌ Isochorismate in the cytosol. Isochorismate synthase (EC 5.4.4.2), no gene assigned. Rhea 18985, 18986; KEGG R01717; MetaNetX MNXR100784.
- Lipoyl-AMP → AMP + Lipoate (protein bound) in the cytosol. Lipoyl-adenylate protein ligase, encoded by k141_45_221. MetaNetX MNXR101080.
- ATP + L-Threonine → ADP + H+ + L-Threonine O-3-phosphate in the cytosol. L threonine kinase (EC 2.7.1.177), encoded by k141_27_35. Rhea 33707, 33708; KEGG R06531; MetaNetX MNXR101251.
- H2O + NAD+ → AMP + 2 H+ + NMN in the cytosol. NAD diphosphatase (EC 3.6.1.22, 3.6.1.9), encoded by k141_45_215 or k141_46_1018. Rhea 11800, 11801; KEGG R00103; MetaNetX MNXR101861.
- ATP + H+ + NMN → NAD+ + Diphosphate in the cytosol. Nicotinamide-nucleotide adenylyltransferase (EC 2.7.7.1, 2.7.7.18), encoded by k141_46_957. Rhea 21360, 21361; KEGG R00137; MetaNetX MNXR95841.
- ATP + NAD+ → ADP + H+ + NADP+ in the cytosol. NAD kinase (EC 2.7.1.23), encoded by k141_46_981. Rhea 18629, 18630; KEGG R00104; MetaNetX MNXR101882.
- ATP + Deamino-NAD+ + Ammonium → AMP + H+ + NAD+ + Diphosphate in the cytosol. NAD synthase (nh3) (EC 6.3.1.5, 6.3.5.1), encoded by k141_46_1052. Rhea 21188, 21189; KEGG R00189; MetaNetX MNXR101897.
- H2O + Nicotinamide → Nicotinate + Ammonium in the cytosol. Nicotinamidase (EC 3.5.1.19), encoded by k141_46_877. Rhea 14545, 14546; KEGG R01268; MetaNetX MNXR101977.
- ATP + H2O + Nicotinate + 5-Phospho-alpha-D-ribose 1-diphosphate → ADP + Nicotinate D-ribonucleotide + Phosphate + Diphosphate in the cytosol. Nicotinic acid mononucleotide pyrophosphorylase (EC 6.3.4.21), encoded by k141_46_162. Rhea 36163, 36164; KEGG R01724; MetaNetX MNXR101909.
- Dihydroxyacetone phosphate + L-Glutamine + D-Ribulose 5-phosphate → L-Glutamate + 3 H2O + H+ + Phosphate + Pyridoxal 5'-phosphate in the cytosol. PDBL_3, encoded by k141_45_136 and k141_45_137.
- Dihydroxyacetone phosphate + L-Glutamine + Alpha-D-Ribose 5-phosphate → L-Glutamate + 3 H2O + H+ + Phosphate + Pyridoxal 5'-phosphate in the cytosol. PDBL_4, encoded by k141_45_136 and k141_45_137.
- ATP + Riboflavin C17H20N4O6 → ADP + FMN C17H19N4O9P + H+ in the cytosol. Riboflavin kinase (EC 2.7.1.26), encoded by k141_46_295. Rhea 14357, 14358; KEGG R00549; MetaNetX MNXR103429.
- ATP + FMN C17H19N4O9P + H+ → FAD + Diphosphate in the cytosol. FMN adenylyltransferase (EC 2.7.7.2), encoded by k141_46_295. Rhea 17237, 17238; KEGG R00161; MetaNetX MNXR95501.
- FMN C17H19N4O9P + H+ + NADH → Reduced FMN + NAD+ in the cytosol. FMN reductase (EC 1.5.1.-, 1.5.1.36, 1.5.1.39, 1.5.1.41, 1.5.1.42), no gene assigned. Rhea 21620, 21621; KEGG R05705; MetaNetX MNXR99607.
- Reduced FMN + NADH + O2 ⇌ H+ + Barbiturate + 5,6-Dimethylbenzimidazole + D-Erythrose 4-phosphate + H2O + NAD+ in the cytosol. MNXR18583, no gene assigned.
- D-Erythrose 4-phosphate + H2O + NAD+ ⇌ 4-Phospho-D-erythronate + 2 H+ + NADH in the cytosol. Erythrose 4-phosphate dehydrogenase (EC 1.2.1.72), encoded by k141_46_1138. Rhea 12056, 12057; KEGG R01825; MetaNetX MNXR97842.
- 4-Phospho-D-erythronate + NAD+ ⇌ H+ + NADH + 2-Oxo-3-hydroxy-4-phosphobutanoate in the cytosol. Erythronate 4-phosphate (4per) dehydrogenase (EC 1.1.1.290), encoded by k141_46_1170 or k141_46_246. Rhea 18829, 18830; KEGG R04210; MetaNetX MNXR102495.
- 2-Succinyl-6-hydroxy-2,4-cyclohexadiene-1-carboxylate → H2O + O-Succinylbenzoate in the cytosol. O-succinylbenzoate-CoA synthase (EC 4.2.1.113), no gene assigned. Rhea 10196, 10197; KEGG R04031; MetaNetX MNXR108605.
- ATP + CoA + O-Succinylbenzoate → AMP + Diphosphate + O-Succinylbenzoyl-CoA in the cytosol. O-succinylbenzoate-CoA ligase (EC 6.2.1.26), encoded by k141_46_721. Rhea 17009, 17010; KEGG R04030; MetaNetX MNXR104612.
- O-Succinylbenzoyl-CoA → CoA + 1,4-Dihydroxy-2-naphthoate in the cytosol. Naphthoate synthase (EC 4.1.3.36), no gene assigned. Rhea 15525, 15526; KEGG R04150; MetaNetX MNXR102012.
- S-Adenosyl-L-methionine + NADPH + L-Tyrosine → P-Cresol + 5'-Deoxyadenosine + Dehydroglycine + H+ + L-Methionine + NADP+ in the cytosol. Tyrosine lyase (EC 4.1.99.19), encoded by k141_46_7. Rhea 26361, 26362; MetaNetX MNXR104993.
- L-Aspartate + H+ → Beta-Alanine + CO2 in the cytosol. Aspartate 1-decarboxylase (EC 4.1.1.11, 4.1.1.15), no gene assigned. Rhea 19497, 19498; KEGG R00489; MetaNetX MNXR96077.
- Beta-Alanine + ATP + (R)-Pantoate → AMP + H+ + (R)-Pantothenate + Diphosphate in the cytosol. Pantothenate synthase (EC 6.3.2.1), encoded by k141_46_917. Rhea 10912, 10913; KEGG R02473; MetaNetX MNXR102345.
- ATP + (R)-Pantothenate → D-4'-Phosphopantothenate + ADP + H+ in the cytosol. Pantothenate kinase (EC 2.7.1.33), encoded by k141_46_430. Rhea 16373, 16374; KEGG R03018; MetaNetX MNXR103050.
- D-4'-Phosphopantothenate + CTP + L-Cysteine → N-((R)-4-Phosphopantothenoyl)-L-cysteine + CMP + H+ + Diphosphate in the cytosol. Phosphopantothenate-cysteine ligase (EC 6.3.2.5), encoded by k141_46_431. Rhea 19397, 19398; KEGG R04231; MetaNetX MNXR103119.
- N-((R)-4-Phosphopantothenoyl)-L-cysteine + H+ → CO2 + Pantetheine 4'-phosphate in the cytosol. Phosphopantothenoylcysteine decarboxylase (EC 4.1.1.36), encoded by k141_46_431. Rhea 16793, 16794; KEGG R03269; MetaNetX MNXR103098.
- ATP + H+ + Pantetheine 4'-phosphate → Dephospho-CoA + Diphosphate in the cytosol. Pantetheine-phosphate adenylyltransferase (EC 2.7.7.3), encoded by k141_46_156 or k141_46_661. Rhea 19801, 19802; KEGG R03035; MetaNetX MNXR95892.
- ATP + Dephospho-CoA → ADP + CoA + H+ in the cytosol. Dephospho-CoA kinase (EC 2.7.1.24), encoded by k141_46_661. Rhea 18245, 18246; KEGG R00130; MetaNetX MNXR97762.
- 3-Methyl-2-oxobutanoate + H2O + 5,10-Methylenetetrahydrofolate → 2-Dehydropantoate + 5,6,7,8-Tetrahydrofolate in the cytosol. 3-methyl-2-oxobutanoate hydroxymethyltransferase (EC 2.1.2.11), no gene assigned. Rhea 11824, 11825; KEGG R01226; MetaNetX MNXR101702.
- 2-Dehydropantoate + H+ + NADPH → NADP+ + (R)-Pantoate in the cytosol. 2-dehydropantoate 2-reductase (EC 1.1.1.169), encoded by k141_27_70 or k141_27_71 or k141_46_454. Rhea 16233, 16234; KEGG R02472; MetaNetX MNXR97779.
- 4-Hydroxy-L-threonine + ATP → ADP + H+ + O-Phospho-4-hydroxy-L-threonine in the cytosol. 4-Hydroxy-L-threonine kinase (EC 2.7.1), no gene assigned. Rhea 28787, 28788; MetaNetX MNXR95023.
- H2O + O-Phospho-4-hydroxy-L-threonine → 4-Hydroxy-L-threonine + Phosphate in the cytosol. 4-Hydroxy-L-threonine synthase (EC 4.2.3.1), encoded by k141_46_961. Rhea 30659, 30660; KEGG R05086; MetaNetX MNXR95024.
- H2O + Pyridoxine 5'-phosphate → Phosphate + Pyridoxine in the cytosol. Pyridoxine 5-phosphate phosphatase (EC 3.1.3.74), no gene assigned. Rhea 25112, 25113; KEGG R01911; MetaNetX MNXR102440.
- ATP + Pyridoxine → ADP + H+ + Pyridoxine 5'-phosphate in the cytosol. Pyridoxine kinase (EC 2.7.1.35), encoded by k141_46_572. Rhea 25108, 25109; KEGG R01909; MetaNetX MNXR103362.

Subsystem: Cofactor and Prosthetic Group Biosynthesis